Phenylpropanoid biosynthesis in Escherichia coli KTE122
Subsystem of AGORA2 Escherichia coli KTE122, a genome-scale metabolic model of Escherichia coli KTE122, version 2.01. It holds 4 reactions and 2 genes.

1. Coniferyl aldehyde:NADP oxidoreductase
   Coniferaldehyde + Water + Nicotinamide adenine dinucleotide phosphate <-> Ferulate + 2 proton + Nicotinamide adenine dinucleotide phosphate - reduced  (cytosol)
   Genes: WIK_RS14145 or WP_001299679.1

2. Coniferyl aldehyde:NAD oxidoreductase
   Coniferaldehyde + Water + Nicotinamide adenine dinucleotide <-> Ferulate + 2 proton + Nicotinamide adenine dinucleotide - reduced  (cytosol)
   Genes: WIK_RS14145 or WP_001299679.1

3. sinapoyl aldehyde:NADP oxidoreductase
   Water + Nicotinamide adenine dinucleotide phosphate + Sinapaldehyde <-> 2 proton + Nicotinamide adenine dinucleotide phosphate - reduced + Sinapate  (cytosol)
   Genes: WIK_RS14145 or WP_001299679.1

4. sinapoyl aldehyde:NAD oxidoreductase
   Water + Nicotinamide adenine dinucleotide + Sinapaldehyde <-> 2 proton + Nicotinamide adenine dinucleotide - reduced + Sinapate  (cytosol)
   Genes: WIK_RS14145 or WP_001299679.1

Genes: WIK_RS14145, WP_001299679.1